AGORA 1.03 Acinetobacter johnsonii SH046: Fatty acid synthesis (part 1 of 2)
Organism: Acinetobacter johnsonii SH046
146 reactions and 22 genes.

- (R)-3-hydroxy-cis-dodec-5-enoyl-[acyl-carrier protein] => Water + trans-3-cis-5-dodecenoyl-[acyl-carrier protein] in the cytosol. 3-hydroxyacyl-[acyl-carrier-protein] dehydratase (n-C12:1) (EC 4.2.1.61), no gene assigned.
- proton + Nicotinamide adenine dinucleotide - reduced + trans-3-cis-5-dodecenoyl-[acyl-carrier protein] => cis-dodec-5-enoyl-[acyl-carrier protein] (n-C12:1) + Nicotinamide adenine dinucleotide in the cytosol. enoyl-[acyl-carrier-protein] reductase (NADH) (n-C12:1) (EC 1.3.1.9), no gene assigned.
- cis-dodec-5-enoyl-[acyl-carrier protein] (n-C12:1) + proton + Malonyl-[acyl-carrier protein] => 3-oxo-cis-myristol-7-eoyl-[acyl-carrier protein] + acyl carrier protein + carbon dioxide in the cytosol. 3-oxoacyl-[acyl-carrier-protein] synthase (n-C14:1) (EC 2.3.1.41), no gene assigned.
- acyl carrier protein + ATP + octadecanoate (n-C18:0) => AMP + Octadecanoyl-ACP (n-C18:0ACP) + Diphosphate in the cytosol. acyl-[acyl-carrier-protein] synthetase  (n-C18:0) (EC 6.2.1.20), no gene assigned.
- acyl carrier protein + ATP + laurate => AMP + Dodecanoyl-ACP (n-C12:0ACP) + Diphosphate in the cytosol. acyl-[acyl-carrier-protein] synthetase  (n-C12:0) (EC 6.2.1.), no gene assigned.
- Dodecanoyl-ACP (n-C12:0ACP) + proton + Malonyl-[acyl-carrier protein] => 3-Oxotetradecanoyl-[acyl-carrier protein] + acyl carrier protein + carbon dioxide in the cytosol. 3-oxoacyl-[acyl-carrier-protein] synthase (n-C14:0) (EC 2.3.1.86), encoded by (g.2448.peg.930 and unknown gene) or g.2448.peg.3198.
- 3-Oxotetradecanoyl-[acyl-carrier protein] + proton + Nicotinamide adenine dinucleotide phosphate - reduced <=> (R)-3-Hydroxytetradecanoyl-[acyl-carrier protein] + Nicotinamide adenine dinucleotide phosphate in the cytosol. 3-oxoacyl-[acyl-carrier-protein] reductase (n-C14:0) (EC 1.1.1.100, 2.3.1.-, 2.3.1.85), encoded by g.2448.peg.1751 or g.2448.peg.133 or g.2448.peg.761 or g.2448.peg.48 or g.2448.peg.620.
- (R)-3-Hydroxytetradecanoyl-[acyl-carrier protein] => Water + trans-Tetradec-2-enoyl-[acyl-carrier protein] in the cytosol. 3-hydroxyacyl-[acyl-carrier-protein] dehydratase (n-C14:0) (EC 2.3.1.-, 2.3.1.85, 2.3.1.86), no gene assigned.
- proton + Nicotinamide adenine dinucleotide - reduced + trans-Tetradec-2-enoyl-[acyl-carrier protein] => Myristoyl-ACP (n-C14:0ACP) + Nicotinamide adenine dinucleotide in the cytosol. enoyl-[acyl-carrier-protein] reductase (NADH) (n-C14:0) (EC 2.3.1.-), encoded by g.2448.peg.2066.
- proton + Malonyl-[acyl-carrier protein] + Myristoyl-ACP (n-C14:0ACP) => 3-Oxohexadecanoyl-[acyl-carrier protein] + acyl carrier protein + carbon dioxide in the cytosol. 3-oxoacyl-[acyl-carrier-protein] synthase (n-C16:0) (EC 2.3.1.86), encoded by (g.2448.peg.930 and unknown gene) or g.2448.peg.3198.
- 3-Oxohexadecanoyl-[acyl-carrier protein] + proton + Nicotinamide adenine dinucleotide phosphate - reduced <=> R-3-hydroxypalmitoyl-[acyl-carrier protein] + Nicotinamide adenine dinucleotide phosphate in the cytosol. 3-oxoacyl-[acyl-carrier-protein] reductase (n-C16:0) (EC 1.1.1.100, 2.3.1.-, 2.3.1.85), encoded by g.2448.peg.133 or g.2448.peg.1751 or g.2448.peg.761 or g.2448.peg.48 or g.2448.peg.620.
- R-3-hydroxypalmitoyl-[acyl-carrier protein] => Water + trans-Hexadec-2-enoyl-[acyl-carrier protein] in the cytosol. 3-hydroxyacyl-[acyl-carrier-protein] dehydratase (n-C16:0) (EC 2.3.1.-, 2.3.1.85, 2.3.1.86), no gene assigned.
- proton + Nicotinamide adenine dinucleotide - reduced + trans-Hexadec-2-enoyl-[acyl-carrier protein] => Nicotinamide adenine dinucleotide + Palmitoyl-ACP (n-C16:0ACP) in the cytosol. enoyl-[acyl-carrier-protein] reductase (NADH) (n-C16:0) (EC 1.3.1.9), encoded by g.2448.peg.2066.
- proton + Malonyl-[acyl-carrier protein] + Palmitoyl-ACP (n-C16:0ACP) => 3-Oxooctadecanoyl-[acyl-carrier protein] + acyl carrier protein + carbon dioxide in the cytosol. 3-oxoacyl-[acyl-carrier-protein] synthase (n-C18:0) (EC 2.3.1.41), encoded by unknown gene and g.2448.peg.930.
- 3-Oxooctadecanoyl-[acyl-carrier protein] + proton + Nicotinamide adenine dinucleotide phosphate - reduced <=> (R)-3-Hydroxyoctadecanoyl-[acyl-carrier protein] + Nicotinamide adenine dinucleotide phosphate in the cytosol. 3-oxoacyl-[acyl-carrier-protein] reductase (n-C18:0) (EC 1.1.1.100), encoded by g.2448.peg.620 or g.2448.peg.48 or g.2448.peg.133 or g.2448.peg.1751 or g.2448.peg.761.
- (R)-3-Hydroxyoctadecanoyl-[acyl-carrier protein] => Water + trans-octadec-2-enoyl-[acyl-carrier protein] in the cytosol. 3-hydroxyacyl-[acyl-carrier-protein] dehydratase (n-C18:0) (EC 2.3.1.-, 4.2.1.-, 4.2.1.61), no gene assigned.
- proton + Nicotinamide adenine dinucleotide - reduced + trans-octadec-2-enoyl-[acyl-carrier protein] => Nicotinamide adenine dinucleotide + Octadecanoyl-ACP (n-C18:0ACP) in the cytosol. enoyl-[acyl-carrier-protein] reductase (NADH) (n-C18:0) (EC 1.3.1.9), encoded by g.2448.peg.2066.
- 2 proton + Malonyl-[acyl-carrier protein] + Myristoyl-ACP (n-C14:0ACP) + Nicotinamide adenine dinucleotide phosphate - reduced => R-3-hydroxypalmitoyl-[acyl-carrier protein] + acyl carrier protein + carbon dioxide + Nicotinamide adenine dinucleotide phosphate in the cytosol. 3-hydroxy-palmetoyl-ACP synthesis, no gene assigned.
- (R)-3-hydroxy-cis-myristol-7-eoyl-[acyl-carrier protein] => Water + trans-3-cis-7-myristoleoyl-[acyl-carrier protein] in the cytosol. 3-hydroxyacyl-[acyl-carrier-protein] dehydratase (n-C14:1) (EC 4.2.1.61), no gene assigned.
- proton + Nicotinamide adenine dinucleotide - reduced + trans-3-cis-7-myristoleoyl-[acyl-carrier protein] => Nicotinamide adenine dinucleotide + cis-tetradec-7-enoyl-[acyl-carrier protein] (n-C14:1) in the cytosol. enoyl-[acyl-carrier-protein] reductase (NADH) (n-C14:1) (EC 1.3.1.9), no gene assigned.
- proton + Malonyl-[acyl-carrier protein] + cis-tetradec-7-enoyl-[acyl-carrier protein] (n-C14:1) => 3-oxo-cis-palm-9-eoyl-[acyl-carrier protein] + acyl carrier protein + carbon dioxide in the cytosol. 3-oxoacyl-[acyl-carrier-protein] synthase (n-C16:1) (EC 2.3.1.41), no gene assigned.
- (R)-3-hydroxy-cis-palm-9-eoyl-[acyl-carrier protein] => Water + trans-3-cis-9-palmitoleoyl-[acyl-carrier protein] in the cytosol. 3-hydroxyacyl-[acyl-carrier-protein] dehydratase (n-C16:1) (EC 4.2.1.61), no gene assigned.
- proton + Nicotinamide adenine dinucleotide - reduced + trans-3-cis-9-palmitoleoyl-[acyl-carrier protein] => cis-hexadec-9-enoyl-[acyl-carrier protein] (n-C16:1) + Nicotinamide adenine dinucleotide in the cytosol. enoyl-[acyl-carrier-protein] reductase (NADH) (n-C16:1) (EC 1.3.1.9), no gene assigned.
- proton + cis-hexadec-9-enoyl-[acyl-carrier protein] (n-C16:1) + Malonyl-[acyl-carrier protein] => 3-oxo-cis-vacc-11-enoyl-[acyl-carrier protein] + acyl carrier protein + carbon dioxide in the cytosol. 3-oxoacyl-[acyl-carrier-protein] synthase (n-C18:1) (EC 2.3.1.179), no gene assigned.
- (R)-3-hydroxy-cis-vacc-11-enoyl-[acyl-carrier protein] => Water + trans-3-cis-11-vacceoyl-[acyl-carrier protein] in the cytosol. 3-hydroxyacyl-[acyl-carrier-protein] dehydratase (n-C18:1) (EC 4.2.1.61), no gene assigned.
- proton + Nicotinamide adenine dinucleotide - reduced + trans-3-cis-11-vacceoyl-[acyl-carrier protein] => Nicotinamide adenine dinucleotide + cis-octadec-11-enoyl-[acyl-carrier protein] (n-C18:1) in the cytosol. enoyl-[acyl-carrier-protein] reductase (NADH) (n-C18:1) (EC 1.3.1.9), no gene assigned.
- cis-dec-3-enoyl-[acyl-carrier protein] (n-C10:1) + proton + Malonyl-[acyl-carrier protein] => 3-oxo-cis-dodec-5-enoyl-[acyl-carrier protein] + acyl carrier protein + carbon dioxide in the cytosol. 3-oxoacyl-[acyl-carrier-protein] synthase (n-C12:1) (EC 2.3.1.41), no gene assigned.
- 2-methylpropionyl-ACP,isobutyryl-ACP + proton + Malonyl-[acyl-carrier protein] => 4-methyl-3-oxo-pentanoyl-ACP + acyl carrier protein + carbon dioxide in the cytosol. 2-methylpropionyl-ACPmalonyl-[acyl-carrier-protein] C-acyltransferase (decarboxylating), encoded by g.2448.peg.930 and unknown gene.
- 4-methyl-3-oxo-pentanoyl-ACP + proton + Nicotinamide adenine dinucleotide phosphate - reduced <=> 4-methyl-3-hydroxy-pentanoyl-ACP + Nicotinamide adenine dinucleotide phosphate in the cytosol. 4-methyl-3-oxo-pentanoyl-ACPNADP+ oxidoreductase, encoded by g.2448.peg.761 or g.2448.peg.1751 or g.2448.peg.133 or g.2448.peg.48 or g.2448.peg.620.
- 3-methylbutanoyl-ACP,isovaleryl-ACP + proton + Malonyl-[acyl-carrier protein] => 5-methyl-3-oxo-hexanoyl-ACP + acyl carrier protein + carbon dioxide in the cytosol. 3-methylbutanoyl-ACPmalonyl-[acyl-carrier-protein] C-acyltransferase (decarboxylating), encoded by unknown gene and g.2448.peg.930.
- 5-methyl-3-oxo-hexanoyl-ACP + proton + Nicotinamide adenine dinucleotide phosphate - reduced <=> 5-methyl-3-hydroxy-hexanoyl-ACP + Nicotinamide adenine dinucleotide phosphate in the cytosol. 5-methyl-3-oxo-hexanoyl-ACPNADP+ oxidoreductase, encoded by g.2448.peg.761 or g.2448.peg.1751 or g.2448.peg.133 or g.2448.peg.620 or g.2448.peg.48.
- 5-methyl-3-hydroxy-hexanoyl-ACP => 5-methyl-trans-hex-2-enoyl-ACP + Water in the cytosol. 5-methyl-3-hydroxy-hexanoyl-ACP hydro-lyase, encoded by unknown gene.
- 5-methyl-trans-hex-2-enoyl-ACP + proton + Nicotinamide adenine dinucleotide - reduced => 5-methyl-hexanoyl-ACP + Nicotinamide adenine dinucleotide in the cytosol. 5-methyl-trans-hex-2-enoyl-ACPNAD+ oxidoreductase (A-specific), encoded by g.2448.peg.2066.
- 5-methyl-hexanoyl-ACP + proton + Malonyl-[acyl-carrier protein] => 7-methyl-3-oxo-octanoyl-ACP + acyl carrier protein + carbon dioxide in the cytosol. 5-methyl-hexanoyl-ACPmalonyl-[acyl-carrier-protein] C-acyltransferase (decarboxylating), encoded by g.2448.peg.930 and unknown gene.
- 7-methyl-3-oxo-octanoyl-ACP + proton + Nicotinamide adenine dinucleotide phosphate - reduced <=> 7-methyl-3-hydroxy-octanoyl-ACP + Nicotinamide adenine dinucleotide phosphate in the cytosol. 7-methyl-3-oxo-octanoyl-ACPNADP+ oxidoreductase, encoded by g.2448.peg.1751 or g.2448.peg.133 or g.2448.peg.761 or g.2448.peg.48 or g.2448.peg.620.
- 7-methyl-3-hydroxy-octanoyl-ACP => 7-methyl-trans-oct-2-enoyl-ACP + Water in the cytosol. 7-methyl-3-hydroxy-octanoyl-ACP hydro-lyase, encoded by unknown gene.
- 7-methyl-trans-oct-2-enoyl-ACP + proton + Nicotinamide adenine dinucleotide - reduced => 7-methyl-octanoyl-ACP + Nicotinamide adenine dinucleotide in the cytosol. 7-methyl-trans-oct-2-enoyl-ACPNAD+ oxidoreductase (A-specific), encoded by g.2448.peg.2066.
- 7-methyl-octanoyl-ACP + proton + Malonyl-[acyl-carrier protein] => 9-methyl-3-oxo-decanoyl-ACP + acyl carrier protein + carbon dioxide in the cytosol. 7-methyl-octanoyl-ACPmalonyl-[acyl-carrier-protein] C-acyltransferase (decarboxylating), encoded by g.2448.peg.930 and unknown gene.
- 9-methyl-3-oxo-decanoyl-ACP + proton + Nicotinamide adenine dinucleotide phosphate - reduced <=> 9-methyl-3-hydroxy-decanoyl-ACP + Nicotinamide adenine dinucleotide phosphate in the cytosol. 9-methyl-3-oxo-decanoyl-ACPNADP+ oxidoreductase, encoded by g.2448.peg.620 or g.2448.peg.48 or g.2448.peg.1751 or g.2448.peg.133 or g.2448.peg.761.
- 9-methyl-3-hydroxy-decanoyl-ACP => 9-methyl-trans-dec-2-enoyl-ACP + Water in the cytosol. 9-methyl-3-hydroxy-decanoyl-ACP hydro-lyase, encoded by unknown gene.
- 9-methyl-trans-dec-2-enoyl-ACP + proton + Nicotinamide adenine dinucleotide - reduced => 9-methyl-decanoyl-ACP + Nicotinamide adenine dinucleotide in the cytosol. 9-methyl-trans-dec-2-enoyl-ACPNAD+ oxidoreductase (A-specific), encoded by g.2448.peg.2066.
- 9-methyl-decanoyl-ACP + proton + Malonyl-[acyl-carrier protein] => 11-methyl-3-oxo-dodecanoyl-ACP + acyl carrier protein + carbon dioxide in the cytosol. 9-methyl-decanoyl-ACPmalonyl-[acyl-carrier-protein] C-acyltransferase (decarboxylating), encoded by unknown gene and g.2448.peg.930.
- 11-methyl-3-oxo-dodecanoyl-ACP + proton + Nicotinamide adenine dinucleotide phosphate - reduced <=> 11-methyl-3-hydroxy-dodecanoyl-ACP + Nicotinamide adenine dinucleotide phosphate in the cytosol. 11-methyl-3-oxo-dodecanoyl-ACPNADP+ oxidoreductase, encoded by g.2448.peg.761 or g.2448.peg.133 or g.2448.peg.1751 or g.2448.peg.620 or g.2448.peg.48.
- 11-methyl-3-hydroxy-dodecanoyl-ACP => 11-methyl-trans-dodec-2-enoyl-ACP + Water in the cytosol. 11-methyl-3-hydroxy-dodecanoyl-ACP hydro-lyase, encoded by unknown gene.
- 11-methyl-trans-dodec-2-enoyl-ACP + proton + Nicotinamide adenine dinucleotide - reduced => 11-methyl-dodecanoyl-ACP + Nicotinamide adenine dinucleotide in the cytosol. 11-methyl-trans-dodec-2-enoyl-ACPNAD+ oxidoreductase (A-specific), encoded by g.2448.peg.2066.
- 11-methyl-dodecanoyl-ACP + proton + Malonyl-[acyl-carrier protein] => 13-methyl-3-oxo-tetra-decanoyl-ACP + acyl carrier protein + carbon dioxide in the cytosol. 11-methyl-dodecanoyl-ACPmalonyl-[acyl-carrier-protein] C-acyltransferase (decarboxylating), encoded by g.2448.peg.930 and unknown gene.
- 13-methyl-3-oxo-tetra-decanoyl-ACP + proton + Nicotinamide adenine dinucleotide phosphate - reduced <=> 13-methyl-3-hydroxy-tetra-decanoyl-ACP + Nicotinamide adenine dinucleotide phosphate in the cytosol. 13-methyl-3-oxo-tetra-decanoyl-ACPNADP+ oxidoreductase, encoded by g.2448.peg.48 or g.2448.peg.620 or g.2448.peg.761 or g.2448.peg.1751 or g.2448.peg.133.
- 13-methyl-3-hydroxy-tetra-decanoyl-ACP => 13-methyl-trans-tetra-dec-2-enoyl-ACP + Water in the cytosol. 13-methyl-3-hydroxy-tetra-decanoyl-ACP hydro-lyase, encoded by unknown gene.
- 13-methyl-trans-tetra-dec-2-enoyl-ACP + proton + Nicotinamide adenine dinucleotide - reduced => 13-methyl-tetra-decanoyl-ACP + Nicotinamide adenine dinucleotide in the cytosol. 13-methyl-trans-tetra-dec-2-enoyl-ACPNAD+ oxidoreductase (A-specific), encoded by g.2448.peg.2066.
- 13-methyl-tetra-decanoyl-ACP + proton + Malonyl-[acyl-carrier protein] => 15-methyl-3-oxo-hexa-decanoyl-ACP + acyl carrier protein + carbon dioxide in the cytosol. 13-methyl-tetra-decanoyl-ACPmalonyl-[acyl-carrier-protein] C-acyltransferase (decarboxylating), encoded by unknown gene and g.2448.peg.930.
- 15-methyl-3-oxo-hexa-decanoyl-ACP + proton + Nicotinamide adenine dinucleotide phosphate - reduced <=> 15-methyl-3-hydroxy-hexa-decanoyl-ACP + Nicotinamide adenine dinucleotide phosphate in the cytosol. 15-methyl-3-oxo-hexa-decanoyl-ACPNADP+ oxidoreductase, encoded by g.2448.peg.761 or g.2448.peg.133 or g.2448.peg.1751 or g.2448.peg.620 or g.2448.peg.48.
- 15-methyl-3-hydroxy-hexa-decanoyl-ACP => 15-methyl-trans-hexa-dec-2-enoyl-ACP + Water in the cytosol. 15-methyl-3-hydroxy-hexa-decanoyl-ACP hydro-lyase, encoded by unknown gene.
- 15-methyl-trans-hexa-dec-2-enoyl-ACP + proton + Nicotinamide adenine dinucleotide - reduced => 15-methyl-hexa-decanoyl-ACP + Nicotinamide adenine dinucleotide in the cytosol. 15-methyl-trans-hexa-dec-2-enoyl-ACPNAD+ oxidoreductase (A-specific), encoded by g.2448.peg.2066.
- 2-methylbutanoyl-ACP,2-methylbutyryl-ACP + proton + Malonyl-[acyl-carrier protein] => 4-methyl-3-oxo-hexanoyl-ACP + acyl carrier protein + carbon dioxide in the cytosol. 4-methyl-3-oxo-hexanoyl-ACPmalonyl-[acyl-carrier-protein] C-acyltransferase (decarboxylating), encoded by unknown gene and g.2448.peg.930.
- 4-methyl-3-oxo-hexanoyl-ACP + proton + Nicotinamide adenine dinucleotide phosphate - reduced <=> 4-methyl-3-hydroxy-hexanoyl-ACP + Nicotinamide adenine dinucleotide phosphate in the cytosol. 4-methyl-3-oxo-hexanoyl-ACPNADP+ oxidoreductase, encoded by g.2448.peg.48 or g.2448.peg.620 or g.2448.peg.761 or g.2448.peg.133 or g.2448.peg.1751.
- 4-methyl-3-hydroxy-hexanoyl-ACP => 4-methyl-trans-hex-2-enoyl-ACP + Water in the cytosol. 4-methyl-3-hydroxy-hexanoyl-ACP hydro-lyase, encoded by unknown gene.
- 4-methyl-trans-hex-2-enoyl-ACP + proton + Nicotinamide adenine dinucleotide - reduced => 4-methyl-hexanoyl-ACP + Nicotinamide adenine dinucleotide in the cytosol. 4-methyl-trans-hex-2-enoyl-ACPNAD+ oxidoreductase (A-specific), encoded by g.2448.peg.2066.
- 4-methyl-hexanoyl-ACP + proton + Malonyl-[acyl-carrier protein] => 6-methyl-3-oxo-octanoyl-ACP + acyl carrier protein + carbon dioxide in the cytosol. 4-methyl-hexanoyl-ACPmalonyl-[acyl-carrier-protein] C-acyltransferase (decarboxylating), encoded by g.2448.peg.930 and unknown gene.
- 6-methyl-3-oxo-octanoyl-ACP + proton + Nicotinamide adenine dinucleotide phosphate - reduced <=> 6-methyl-3-hydroxy-octanoyl-ACP + Nicotinamide adenine dinucleotide phosphate in the cytosol. 6-methyl-3-oxo-octanoyl-ACPNADP+ oxidoreductase, encoded by g.2448.peg.620 or g.2448.peg.48 or g.2448.peg.761 or g.2448.peg.1751 or g.2448.peg.133.
- 6-methyl-3-hydroxy-octanoyl-ACP => 6-methyl-trans-oct-2-enoyl-ACP + Water in the cytosol. 6-methyl-3-hydroxy-octanoyl-ACP hydro-lyase, encoded by unknown gene.
- 6-methyl-trans-oct-2-enoyl-ACP + proton + Nicotinamide adenine dinucleotide - reduced => 6-methyl-octanoyl-ACP + Nicotinamide adenine dinucleotide in the cytosol. 6-methyl-trans-oct-2-enoyl-ACPNAD+ oxidoreductase (A-specific), encoded by g.2448.peg.2066.
- 6-methyl-octanoyl-ACP + proton + Malonyl-[acyl-carrier protein] => 8-methyl-3-oxo-decanoyl-ACP + acyl carrier protein + carbon dioxide in the cytosol. 6-methyl-octanoyl-ACPmalonyl-[acyl-carrier-protein] C-acyltransferase (decarboxylating), encoded by g.2448.peg.930 and unknown gene.
- 8-methyl-3-oxo-decanoyl-ACP + proton + Nicotinamide adenine dinucleotide phosphate - reduced <=> 8-methyl-3-hydroxy-decanoyl-ACP + Nicotinamide adenine dinucleotide phosphate in the cytosol. 8-methyl-3-oxo-decanoyl-ACPNADP+ oxidoreductase, encoded by g.2448.peg.48 or g.2448.peg.620 or g.2448.peg.1751 or g.2448.peg.133 or g.2448.peg.761.
- 8-methyl-3-hydroxy-decanoyl-ACP => 8-methyl-trans-dec-2-enoyl-ACP + Water in the cytosol. 8-methyl-3-hydroxy-decanoyl-ACP hydro-lyase, encoded by unknown gene.
- 8-methyl-trans-dec-2-enoyl-ACP + proton + Nicotinamide adenine dinucleotide - reduced => 8-methyl-decanoyl-ACP + Nicotinamide adenine dinucleotide in the cytosol. 8-methyl-trans-dec-2-enoyl-ACPNAD+ oxidoreductase (A-specific), encoded by g.2448.peg.2066.
- 8-methyl-decanoyl-ACP + proton + Malonyl-[acyl-carrier protein] => 10-methyl-3-oxo-dodecanoyl-ACP + acyl carrier protein + carbon dioxide in the cytosol. 8-methyl-decanoyl-ACPmalonyl-[acyl-carrier-protein] C-acyltransferase (decarboxylating), encoded by unknown gene and g.2448.peg.930.
- 10-methyl-3-oxo-dodecanoyl-ACP + proton + Nicotinamide adenine dinucleotide phosphate - reduced <=> 10-methyl-3-hydroxy-dodecanoyl-ACP + Nicotinamide adenine dinucleotide phosphate in the cytosol. 10-methyl-3-oxo-dodecanoyl-ACPNADP+ oxidoreductase, encoded by g.2448.peg.48 or g.2448.peg.620 or g.2448.peg.761 or g.2448.peg.1751 or g.2448.peg.133.
- 10-methyl-3-hydroxy-dodecanoyl-ACP => 10-methyl-trans-dodec-2-enoyl-ACP + Water in the cytosol. 10-methyl-3-hydroxy-dodecanoyl-ACP hydro-lyase, encoded by unknown gene.
- 10-methyl-trans-dodec-2-enoyl-ACP + proton + Nicotinamide adenine dinucleotide - reduced => 10-methyl-dodecanoyl-ACP + Nicotinamide adenine dinucleotide in the cytosol. 10-methyl-trans-dodec-2-enoyl-ACPNAD+ oxidoreductase (A-specific), encoded by g.2448.peg.2066.
- 10-methyl-dodecanoyl-ACP + proton + Malonyl-[acyl-carrier protein] => 12-methyl-3-oxo-tetra-decanoyl-ACP + acyl carrier protein + carbon dioxide in the cytosol. 10-methyl-dodecanoyl-ACPmalonyl-[acyl-carrier-protein] C-acyltransferase (decarboxylating), encoded by g.2448.peg.930 and unknown gene.
- 12-methyl-3-oxo-tetra-decanoyl-ACP + proton + Nicotinamide adenine dinucleotide phosphate - reduced <=> 12-methyl-3-hydroxy-tetra-decanoyl-ACP + Nicotinamide adenine dinucleotide phosphate in the cytosol. 12-methyl-3-oxo-tetra-decanoyl-ACPNADP+ oxidoreductase, encoded by g.2448.peg.48 or g.2448.peg.620 or g.2448.peg.133 or g.2448.peg.1751 or g.2448.peg.761.
- 12-methyl-3-hydroxy-tetra-decanoyl-ACP => 12-methyl-trans-tetra-dec-2-enoyl-ACP + Water in the cytosol. 12-methyl-3-hydroxy-tetra-decanoyl-ACP hydro-lyase, encoded by unknown gene.
- 12-methyl-trans-tetra-dec-2-enoyl-ACP + proton + Nicotinamide adenine dinucleotide - reduced => 12-methyl-tetra-decanoyl-ACP + Nicotinamide adenine dinucleotide in the cytosol. 12-methyl-trans-tetra-dec-2-enoyl-ACPNAD+ oxidoreductase (A-specific), encoded by g.2448.peg.2066.
- 12-methyl-tetra-decanoyl-ACP + proton + Malonyl-[acyl-carrier protein] => 14-methyl-3-oxo-hexa-decanoyl-ACP + acyl carrier protein + carbon dioxide in the cytosol. 12-methyl-tetra-decanoyl-ACPmalonyl-[acyl-carrier-protein] C-acyltransferase (decarboxylating), encoded by g.2448.peg.930 and unknown gene.
- 14-methyl-3-oxo-hexa-decanoyl-ACP + proton + Nicotinamide adenine dinucleotide phosphate - reduced <=> 14-methyl-3-hydroxy-hexa-decanoyl-ACP + Nicotinamide adenine dinucleotide phosphate in the cytosol. 14-methyl-3-oxo-hexa-decanoyl-ACPNADP+ oxidoreductase, encoded by g.2448.peg.48 or g.2448.peg.620 or g.2448.peg.761 or g.2448.peg.1751 or g.2448.peg.133.